Sphingolipid metabolism in Bacteroides uniformis
Subsystem of 820.5511 (emmamglass/PATHGENN), a genome-scale metabolic model of Bacteroides uniformis. It holds 6 reactions and 45 genes.
The model file names no subsystems; reactions are grouped by the subsystem or pathway that their identifiers have in BiGG, VMH, KEGG or MetaCyc, so a group may be only a fragment of its pathway.
Identifiers like psac:PSM36_3059 are KEGG genes, often of other species, which seem to stand in for this genome's matching genes.

1. Digalactosylceramide galactohydrolase (rxn33707_c), EC 3.2.1.22
   Digalactosylceramide + H2O ⇌ beta D-Galactose + Cerebroside  (cytosol)
   Genes: psac:PSM36_3059 or bun:Bun01g_01040 or bcel:BcellWH2_00729 or rdp:RD2015_1133 or bun:Bun01g_23620

2. Sulfatide sulfohydrolase (rxn06798_c), EC 3.1.6.1, 3.1.6.8
   Sulfatide + H2O ⇌ Sulfate + H+ + Cerebroside  (cytosol)
   Genes: sus:Acid_7475 or phl:KKY_3091 or gog:C1280_04490 or bhl:Bache_0575 or lrs:PX52LOC_02099

3. Acylneuraminyl hydrolase (rxn15443_c), EC 3.2.1.18
   5-acetamido-3,5-dideoxy-D-glycero-beta-D-galacto-non-2-ulopyranosonate + Cerebroside ⇌ GM4 + H2O  (cytosol)
   Genes: agd:FRZ59_09625 or bvs:BARVI_05470 or psac:PSM36_2230 or bun:Bun01g_17000

4. D-galactosyl-N-acylsphingosine galactohydrolase (rxn15414_c), EC 3.2.1.46
   H2O + Cerebroside ⇌ Ceramide + alpha-D-Galactose  (cytosol)
   Genes: wfu:AXE80_06115

5. D-Glucosyl-N-acylsphingosine glucohydrolase (rxn15218_c), EC 3.2.1.45
   H2O + Glucocerebroside ⇌ Ceramide + ALPHA-D-GLUCOSE  (cytosol)
   Genes: sgd:ELQ87_11945 or pswu:SY83_05190 or vbc:C5Q97_21005 or bun:Bun01g_01940 or micg:GJV80_17105

6. R06099 (rxn15402_c), EC 3.2.1.23
   LacCer + H2O ⇌ Glucocerebroside + alpha-D-Galactose  (cytosol)
   Genes: alus:STSP2_02465 or bzg:C4H11_02260 or bxy:BXY_10630 or bhl:Bache_0603 or bun:Bun01g_10570 or fgg:FSB75_17425 or bun:Bun01g_03890 or bun:Bun01g_19170 or bun:Bun01g_04680 or bun:Bun01g_02710 or alus:STSP2_02529 or bun:Bun01g_38330 or vbh:CMV30_06060 or bcel:BcellWH2_03347 or bun:Bun01g_00360 or bun:Bun01g_14850 or fek:C1H87_18055 or afd:Alfi_1849 or bun:Bun01g_08480 or lrs:PX52LOC_03356 or tsc:TSC_c19250 or bun:Bun01g_03960 or bis:DXK01_003860 or marf:CJ739_723 or bun:Bun01g_03980